One subsystem of Sbicolor_v3.1.1_model (samseaver/Biochem_Informed_Mechanistic_Gradient_Opt), a genome-scale metabolic model of an organism or community that the file does not name: 22 reactions and 9 genes.
The model file names no subsystems; reactions are grouped by the subsystem or pathway that their identifiers have in BiGG, VMH, KEGG or MetaCyc, so a group may be only a fragment of its pathway.

1. ATP:nucleoside-diphosphate phosphatransferase, EC 2.7.4.6
   ATP + UDP => ADP + UTP  (stroma)
   Genes: Sobic.008G123600

2. ATP:nucleoside-diphosphate phosphatransferase, EC 2.7.4.6
   ADP + UTP => ATP + UDP  (stroma)
   Genes: Sobic.008G123600

3. Carbon-dioxide:L-glutamine amido-ligase (ADP-forming,, EC 6.3.5.5
   H2O + 2 ATP + L-Glutamine + H2CO3 => 2 ADP + Phosphate + L-Glutamate + 2 H+ + Carbamoylphosphate  (stroma)
   Genes: Sobic.003G193700 and Sobic.004G265900

4. Carbamoyl-phosphate:L-aspartate carbamoyltransferase, EC 2.1.3.2
   L-Aspartate + Carbamoylphosphate => Phosphate + H+ + N-Carbamoyl-L-aspartate  (stroma)
   Genes: Sobic.007G092200

5. (S)-Dihydroorotate amidohydrolase, EC 3.5.2.3
   H+ + N-Carbamoyl-L-aspartate => H2O + S-Dihydroorotate  (stroma)
   Genes: Sobic.003G294100

6. (S)-Dihydroorotate amidohydrolase, EC 3.5.2.3
   H2O + S-Dihydroorotate => H+ + N-Carbamoyl-L-aspartate  (stroma)
   Genes: Sobic.003G294100

7. ATP:nucleoside-diphosphate phosphatransferase, EC 2.7.4.6
   ATP + CDP => ADP + CTP  (stroma)
   Genes: Sobic.008G123600

8. ATP:nucleoside-diphosphate phosphatransferase, EC 2.7.4.6
   ADP + CTP => ATP + CDP  (stroma)
   Genes: Sobic.008G123600

9. Orotidine-5'-phosphate carboxy-lyase, EC 4.1.1.23
   H+ + Orotidylic acid => CO2 + UMP  (cytosol)
   Genes: Sobic.003G427300 or Sobic.002G413750 or Sobic.003G427200

10. 5,6-Dihydrouracil:NADP+ oxidoreductase, EC 1.3.1.2
   NADP + Hydrouracil => NADPH + H+ + Uracil  (stroma)
   Genes: Sobic.004G246200

11. UMP:pyrophosphate phosphoribosyltransferase, EC 2.4.2.9
   Uracil + PRPP => PPi + H+ + UMP  (stroma)

12. 5,6-Dihydrouracil:NADP+ oxidoreductase, EC 1.3.1.2
   NADPH + H+ + Uracil => NADP + Hydrouracil  (stroma)
   Genes: Sobic.004G246200

13. (S)-Dihydroorotate:(acceptor) oxidoreductase, EC 1.3.1.14, 1.3.3.2
   NAD + S-Dihydroorotate => NADH + Orotate  (cytosol)

14. (S)-Dihydroorotate:(acceptor) oxidoreductase, EC 1.3.1.14, 1.3.3.2
   NADH + Orotate => NAD + S-Dihydroorotate  (cytosol)

15. Orotidine-5'-phosphate:pyrophosphate phosphoribosyltransferase, EC 2.4.2.10
   PRPP + Orotate => PPi + H+ + Orotidylic acid  (cytosol)
   Genes: Sobic.003G427300 or Sobic.002G413750 or Sobic.003G427200

16. Orotidine-5'-phosphate:pyrophosphate phosphoribosyltransferase, EC 2.4.2.10
   PPi + H+ + Orotidylic acid => PRPP + Orotate  (cytosol)
   Genes: Sobic.003G427300 or Sobic.002G413750 or Sobic.003G427200

17. ATP:nucleoside-diphosphate phosphatransferase, EC 2.7.4.6
   ATP + dTDP => ADP + TTP  (stroma)
   Genes: Sobic.008G123600

18. ATP:nucleoside-diphosphate phosphatransferase, EC 2.7.4.6
   ADP + TTP => ATP + dTDP  (stroma)
   Genes: Sobic.008G123600

19. ATP:nucleoside-diphosphate phosphatransferase, EC 2.7.4.6
   ATP + dCDP => ADP + dCTP  (stroma)
   Genes: Sobic.008G123600

20. ATP:nucleoside-diphosphate phosphatransferase, EC 2.7.4.6
   ADP + dCTP => ATP + dCDP  (stroma)
   Genes: Sobic.008G123600

21. ATP:nucleoside-diphosphate phosphatransferase, EC 2.7.4.6
   ATP + dUDP => ADP + dUTP  (stroma)
   Genes: Sobic.008G123600

22. ATP:nucleoside-diphosphate phosphatransferase, EC 2.7.4.6
   ADP + dUTP => ATP + dUDP  (stroma)
   Genes: Sobic.008G123600

Genes: Sobic.008G123600, Sobic.003G193700, Sobic.004G265900, Sobic.003G427300, Sobic.002G413750, Sobic.003G427200, Sobic.004G246200, Sobic.007G092200, Sobic.003G294100

Subsystem: Pyrimidine metabolism